Exchange/demand reactions in Homo sapiens (part 1 of 3)
Subsystem of NCI_H226 (SysBioChalmers/EnzymeConstrained_humanModels), a genome-scale metabolic model of Homo sapiens. It holds 743 reactions and 9 genes.

1. NADH Dehydrogenase (Ubiquinone) 1, AlphaBeta Subcomplex, 1 Protein Assembly (r1096)
   11 alanine + 9 arginine + asparagine + 8 aspartate + 496 ATP + 2 cysteine + 5 glutamate + 7 glutamine + 6 glycine + 496 H2O + histidine + 4 isoleucine + 20 leucine + 4 lysine + 5 methionine + 3 phenylalanine + 9 proline + 8 serine + 6 threonine + 4 tyrosine + 11 valine => 372 ADP + 124 AMP + apo-[ACP] + 372 Pi + 124 PPi  (cytosol)
   Genes: NDUFAB1
   Evidence: PMID 10049700, 10574970, 11389679, 11557028, 11564694, 12824232, 12930836, 14574404, 16288981, 911815

2. Acp Protein Assembly (r1097)
   3 alanine + arginine + asparagine + 13 aspartate + 348 ATP + cysteine + 9 glutamate + 3 glutamine + 3 glycine + 348 H2O + histidine + 8 isoleucine + 10 leucine + 7 lysine + 5 methionine + 3 phenylalanine + 5 proline + 3 serine + threonine + 4 tyrosine + 6 valine => 261 ADP + 87 AMP + mitoApo-[ACP] + 261 Pi + 87 PPi  (mitochondria)
   Genes: NDUFAB1
   Evidence: PMID 10049700, 10574970, 11389679, 11557028, 11564694, 12824232, 12930836, 14574404, 16288981, 911815

3. Apo-Ai Protein Assembly (r1113), EC 4.1.3.6
   23 alanine + 17 arginine + 5 asparagine + 16 aspartate + 1068 ATP + 30 glutamate + 19 glutamine + 11 glycine + 1068 H2O + 6 histidine + 41 leucine + 22 lysine + 4 methionine + 8 phenylalanine + 10 proline + 16 serine + 12 threonine + 5 tryptophan + 7 tyrosine + 15 valine => 801 ADP + 267 AMP + apoA1 + 801 Pi + 267 PPi  (cytosol)
   Genes: APOA1
   Evidence: PMID 11741334

4. Adf Protein Assembly (r1293), EC 3.1.1.13
   8 alanine + 3 asparagine + 7 aspartate + 420 ATP + 5 cysteine + 10 glutamate + 5 glutamine + 5 glycine + 420 H2O + histidine + 4 isoleucine + 6 leucine + 12 lysine + 3 methionine + 9 phenylalanine + 3 proline + 7 serine + 4 threonine + tryptophan + tyrosine + 11 valine => 315 ADP + 105 AMP + 315 Pi + 105 PPi + thioredoxin  (cytosol)
   Genes: TXN
   Evidence: PMID 14702039, 15164053, 16097034, 1874447, 1998498, 2176490, 2785919, 3170595

5. Mtrx Protein Assembly (r1294), EC 3.1.1.13
   11 alanine + 9 arginine + 4 asparagine + 12 aspartate + 664 ATP + 3 cysteine + 6 glutamate + 10 glutamine + 10 glycine + 664 H2O + 3 histidine + 9 isoleucine + 15 leucine + 11 lysine + 4 methionine + 6 phenylalanine + 12 proline + 8 serine + 12 threonine + 2 tryptophan + 2 tyrosine + 17 valine => 498 ADP + 166 AMP + 498 Pi + 166 PPi + thioredoxin  (cytosol)
   Genes: TXN2
   Evidence: PMID 10591208, 12032145, 12080052, 15461802, 15489334, 16195549

6. Glycogenin Protein Assembly (r1402)
   22 alanine + 12 arginine + 12 asparagine + 26 aspartate + 1400 ATP + 6 cysteine + 15 glutamate + 14 glutamine + 18 glycine + 1400 H2O + 9 histidine + 12 isoleucine + 39 leucine + 18 lysine + 8 methionine + 20 phenylalanine + 15 proline + 31 serine + 25 threonine + 7 tryptophan + 13 tyrosine + 28 valine => 1050 ADP + 350 AMP + glycogenin + 1050 Pi + 350 PPi  (cytosol)
   Genes: GYG2 or GYG1
   Evidence: PMID 10395894, 10721716, 15489334, 8602861, 8661012

7. Alkaline Ceramidase 1 (Acer1) Or Alkaline Ceramidase 3 (Acer3) (ACER12r)
   H2O + dihydroceramide pool => sphinganine + R Total  (endoplasmic reticulum)
   Genes: ACER3

8. Alkaline Ceramidase 2 (Acer2) Or Alkaline Ceramidase 3 (Acer3) (ACER21g)
   ceramide pool + H2O => sphingosine + R Total  (Golgi apparatus)
   Genes: ACER3 or ACER2

9. Albumin Protein Assembly (r1092)
   63 alanine + 27 arginine + 17 asparagine + 36 aspartate + 2436 ATP + 35 cysteine + 62 glutamate + 20 glutamine + 13 glycine + 2436 H2O + 16 histidine + 9 isoleucine + 64 leucine + 60 lysine + 7 methionine + 35 phenylalanine + 24 proline + 28 serine + 29 threonine + 2 tryptophan + 19 tyrosine + 43 valine => 1827 ADP + 609 AMP + 1827 Pi + 609 PPi + albumin  (cytosol)
   Genes: ALB
   Evidence: PMID 10049700, 10574970, 11389679, 11557028, 11564694, 12824232, 12930836, 14574404, 16288981, 911815

10. HMR_7108
   benzo[a]pyrene [extracellular] <=> benzo[a]pyrene [boundary]

11. HMR_7110
   naphthalene [extracellular] <=> naphthalene [boundary]

12. HMR_7112
   aflatoxin B1 [extracellular] <=> aflatoxin B1 [boundary]

13. HMR_7114
   trichloroethene [extracellular] <=> trichloroethene [boundary]

14. HMR_7116
   bromobenzene [extracellular] <=> bromobenzene [boundary]

15. HMR_7118
   7,12-dimethylbenz[a]anthracene [extracellular] <=> 7,12-dimethylbenz[a]anthracene [boundary]

16. HMR_7120
   4-(n-nitrosomethylamino)-1-(3-pyridyl)-1-butanone [extracellular] <=> 4-(n-nitrosomethylamino)-1-(3-pyridyl)-1-butanone [boundary]

17. HMR_7122
   1-nitronaphthalene [extracellular] <=> 1-nitronaphthalene [boundary]

18. HMR_7124
   1,1-dichloroethylene [extracellular] <=> 1,1-dichloroethylene [boundary]

19. HMR_7126
   1,2-dibromoethane [extracellular] <=> 1,2-dibromoethane [boundary]

20. HMR_9024
   chylomicron [extracellular] <=> chylomicron [boundary]

21. HMR_9808
   propanoate [extracellular] <=> propanoate [boundary]

22. HMR_9809
   butyrate [extracellular] <=> butyrate [boundary]

23. HMR_9810
   valeric acid [extracellular] <=> valeric acid [boundary]

24. HMR_9811
   hexanoic acid [extracellular] <=> hexanoic acid [boundary]

25. HMR_9812
   heptylic acid [extracellular] <=> heptylic acid [boundary]

26. HMR_9813
   octanoic acid [extracellular] <=> octanoic acid [boundary]

27. HMR_9814
   nonanoic acid [extracellular] <=> nonanoic acid [boundary]

28. HMR_9815
   decanoic acid [extracellular] <=> decanoic acid [boundary]

29. HMR_9816
   undecylic acid [extracellular] <=> undecylic acid [boundary]

30. HMR_9033
   NEFA blood pool in [extracellular] <=> NEFA blood pool in [boundary]

31. HMR_9034
   glucose [extracellular] <=> glucose [boundary]

32. HMR_9035
   linoleate [extracellular] <=> linoleate [boundary]

33. HMR_9036
   linolenate [extracellular] <=> linolenate [boundary]

34. HMR_9038
   histidine [extracellular] <=> histidine [boundary]

35. HMR_9039
   isoleucine [extracellular] <=> isoleucine [boundary]

36. HMR_9040
   leucine [extracellular] <=> leucine [boundary]

37. HMR_9041
   lysine [extracellular] <=> lysine [boundary]

38. HMR_9042
   methionine [extracellular] <=> methionine [boundary]

39. HMR_9043
   phenylalanine [extracellular] <=> phenylalanine [boundary]

40. HMR_9044
   threonine [extracellular] <=> threonine [boundary]

41. HMR_9045
   tryptophan [extracellular] <=> tryptophan [boundary]

42. HMR_9046
   valine [extracellular] <=> valine [boundary]

43. HMR_9047
   H2O [extracellular] <=> H2O [boundary]

44. HMR_9048
   O2 [extracellular] <=> O2 [boundary]

45. HMR_9049
   VLDL [extracellular] <=> VLDL [boundary]

46. HMR_9052
   chylomicron remnant [extracellular] <=> chylomicron remnant [boundary]

47. HMR_9053
   VLDL remnant [extracellular] <=> VLDL remnant [boundary]

48. HMR_9055
   LDL remnant [extracellular] <=> LDL remnant [boundary]

49. HMR_9058
   CO2 [extracellular] <=> CO2 [boundary]

50. HMR_9061
   alanine [extracellular] <=> alanine [boundary]

51. HMR_9062
   asparagine [extracellular] <=> asparagine [boundary]

52. HMR_9063
   glutamine [extracellular] <=> glutamine [boundary]

53. HMR_9064
   tyrosine [extracellular] <=> tyrosine [boundary]

54. HMR_9065
   cysteine [extracellular] <=> cysteine [boundary]

55. HMR_9066
   arginine [extracellular] <=> arginine [boundary]

56. HMR_9067
   glycine [extracellular] <=> glycine [boundary]

57. HMR_9068
   proline [extracellular] <=> proline [boundary]

58. HMR_9069
   serine [extracellular] <=> serine [boundary]

59. HMR_9070
   aspartate [extracellular] <=> aspartate [boundary]

60. HMR_9071
   glutamate [extracellular] <=> glutamate [boundary]

61. HMR_9072
   Pi [extracellular] <=> Pi [boundary]

62. HMR_9073
   NH3 [extracellular] <=> NH3 [boundary]

63. HMR_9074
   sulfate [extracellular] <=> sulfate [boundary]

64. HMR_9075
   urate [extracellular] <=> urate [boundary]

65. HMR_9076
   Fe2+ [extracellular] <=> Fe2+ [boundary]

66. HMR_9077
   Na+ [extracellular] <=> Na+ [boundary]

67. HMR_9078
   HCO3- [extracellular] <=> HCO3- [boundary]

68. HMR_9079
   H+ [extracellular] <=> H+ [boundary]

69. HMR_9080
   zinc [extracellular] <=> zinc [boundary]

70. HMR_9081
   K+ [extracellular] <=> K+ [boundary]

71. HMR_9082
   Ca2+ [extracellular] <=> Ca2+ [boundary]

72. HMR_9083
   choline [extracellular] <=> choline [boundary]

73. HMR_9084
   ethanolamine [extracellular] <=> ethanolamine [boundary]

74. HMR_9085
   glycerol [extracellular] <=> glycerol [boundary]

75. HMR_9086
   acetate [extracellular] <=> acetate [boundary]

76. HMR_9087
   ornithine [extracellular] <=> ornithine [boundary]

77. HMR_9091
   4-aminobutyrate [extracellular] <=> 4-aminobutyrate [boundary]

78. HMR_9092
   dopamine [extracellular] <=> dopamine [boundary]

79. HMR_9093
   noradrenaline [extracellular] <=> noradrenaline [boundary]

80. HMR_9094
   5-hydroxy-L-tryptophan [extracellular] <=> 5-hydroxy-L-tryptophan [boundary]

81. HMR_9095
   adrenaline [extracellular] <=> adrenaline [boundary]

82. HMR_9096
   Fe3+ [extracellular] <=> Fe3+ [boundary]

83. HMR_9097
   D-aspartate [extracellular] <=> D-aspartate [boundary]

84. HMR_9098
   D-alanine [extracellular] <=> D-alanine [boundary]

85. HMR_9099
   ethanol [extracellular] <=> ethanol [boundary]

86. HMR_9100
   5-formyl-THF [extracellular] <=> 5-formyl-THF [boundary]

87. HMR_9101
   PNP [extracellular] <=> PNP [boundary]

88. HMR_9105
   thiamin-P [extracellular] <=> thiamin-P [boundary]

89. HMR_9106
   thiamin-PPP [extracellular] <=> thiamin-PPP [boundary]

90. HMR_9107
   heme [extracellular] <=> heme [boundary]

91. HMR_9108
   dihydroneopterin [extracellular] <=> dihydroneopterin [boundary]

92. HMR_9109
   biotin [extracellular] <=> biotin [boundary]

93. HMR_9110
   biocytin [extracellular] <=> biocytin [boundary]

94. HMR_9111
   heparan sulfate proteoglycan [extracellular] <=> heparan sulfate proteoglycan [boundary]

95. HMR_9113
   keratan sulfate I [extracellular] <=> keratan sulfate I [boundary]

96. HMR_9114
   keratan sulfate I, degradation product 1 [extracellular] <=> keratan sulfate I, degradation product 1 [boundary]

97. HMR_9115
   keratan sulfate II (core 2-linked) [extracellular] <=> keratan sulfate II (core 2-linked) [boundary]

98. HMR_9116
   keratan sulfate II (core 4-linked) [extracellular] <=> keratan sulfate II (core 4-linked) [boundary]

99. HMR_9117
   chondroitin sulfate A (GalNAc4S-GlcA) proteoglycan [extracellular] <=> chondroitin sulfate A (GalNAc4S-GlcA) proteoglycan [boundary]

100. HMR_9118
   chondroitin sulfate B - dermatan sulfate (IdoA2S-GalNAc4S) proteoglycan [extracellular] <=> chondroitin sulfate B - dermatan sulfate (IdoA2S-GalNAc4S) proteoglycan [boundary]

101. HMR_9119
   chondroitin sulfate C (GalNAc6S-GlcA) proteoglycan [extracellular] <=> chondroitin sulfate C (GalNAc6S-GlcA) proteoglycan [boundary]

102. HMR_9120
   chondroitin sulfate D (GlcNAc6S-GlcA2S) proteoglycan [extracellular] <=> chondroitin sulfate D (GlcNAc6S-GlcA2S) proteoglycan [boundary]

103. HMR_9121
   chondroitin sulfate E (GalNAc4,6diS-GlcA) proteoglycan [extracellular] <=> chondroitin sulfate E (GalNAc4,6diS-GlcA) proteoglycan [boundary]

104. HMR_9122
   hyaluronate [extracellular] <=> hyaluronate [boundary]

105. HMR_9123
   hyaluronan biosynthesis, precursor 1 [extracellular] <=> hyaluronan biosynthesis, precursor 1 [boundary]

106. HMR_9124
   de-Fuc form of PA6 [extracellular] <=> de-Fuc form of PA6 [boundary]

107. HMR_9125
   PA6 [extracellular] <=> PA6 [boundary]

108. HMR_9126
   n2m2nmasn [extracellular] <=> n2m2nmasn [boundary]

109. HMR_9129
   estradiol-17beta 3-glucuronide [extracellular] <=> estradiol-17beta 3-glucuronide [boundary]

110. HMR_9132
   acetoacetate [extracellular] <=> acetoacetate [boundary]

111. HMR_9133
   pyruvate [extracellular] <=> pyruvate [boundary]

112. HMR_9134
   (R)-3-hydroxybutanoate [extracellular] <=> (R)-3-hydroxybutanoate [boundary]

113. HMR_9135
   L-lactate [extracellular] <=> L-lactate [boundary]

114. HMR_9136
   D-lactate [extracellular] <=> D-lactate [boundary]

115. HMR_9137
   mannose [extracellular] <=> mannose [boundary]

116. HMR_9139
   fructose [extracellular] <=> fructose [boundary]
   Evidence: PMID 9686924

117. HMR_9140
   galactose [extracellular] <=> galactose [boundary]

118. HMR_9141
   ADP-ribose [extracellular] <=> ADP-ribose [boundary]

119. HMR_9143
   riboflavin [extracellular] <=> riboflavin [boundary]

120. HMR_9145
   pantothenate [extracellular] <=> pantothenate [boundary]

121. HMR_9146
   folate [extracellular] <=> folate [boundary]
   Evidence: PMID 14739191, 14977409, 14998787, 16109384, 16171773, 16750224

122. HMR_9150
   chloride [extracellular] <=> chloride [boundary]

123. HMR_9151
   alpha-tocopherol [extracellular] <=> alpha-tocopherol [boundary]

124. HMR_9152
   alpha-tocotrienol [extracellular] <=> alpha-tocotrienol [boundary]

125. HMR_9153
   gamma-tocopherol [extracellular] <=> gamma-tocopherol [boundary]

126. HMR_9154
   gamma-tocotrienol [extracellular] <=> gamma-tocotrienol [boundary]

127. HMR_9155
   ITP [extracellular] <=> ITP [boundary]

128. HMR_9156
   dITP [extracellular] <=> dITP [boundary]

129. HMR_9158
   ascorbate [extracellular] <=> ascorbate [boundary]

130. HMR_9159
   thiamin [extracellular] <=> thiamin [boundary]
   Evidence: PMID 12488043, 14977409

131. HMR_9160
   hydrogen-cyanide [extracellular] <=> hydrogen-cyanide [boundary]

132. HMR_9161
   homoserine [extracellular] <=> homoserine [boundary]
   Evidence: PMID 12930836, 16288981, 911815, 10049700, 10574970, 11389679, 11557028, 11564694, 12824232, 14574404

133. HMR_9163
   leukotriene F4 [extracellular] <=> leukotriene F4 [boundary]

134. HMR_9165
   oxalate [extracellular] <=> oxalate [boundary]

135. HMR_9167
   lipoic acid [extracellular] <=> lipoic acid [boundary]

136. HMR_9168
   glucosamine [extracellular] <=> glucosamine [boundary]
   Evidence: PMID 12750891

137. HMR_9169
   selenate [extracellular] <=> selenate [boundary]

138. HMR_9171
   2-acetyl-1-alkyl-sn-glycero-3-phosphocholine [extracellular] <=> 2-acetyl-1-alkyl-sn-glycero-3-phosphocholine [boundary]

139. HMR_9201
   citrulline [extracellular] <=> citrulline [boundary]

140. HMR_9204
   glycophosphatidylinositol-(GPI)-anchored-protein-precursor [extracellular] <=> glycophosphatidylinositol-(GPI)-anchored-protein-precursor [boundary]

141. HMR_9205
   10-formyl-THF [extracellular] <=> 10-formyl-THF [boundary]

142. HMR_9206
   10-formyl-THF-glu(5) [extracellular] <=> 10-formyl-THF-glu(5) [boundary]

143. HMR_9207
   10-formyl-THF-glu(6) [extracellular] <=> 10-formyl-THF-glu(6) [boundary]

144. HMR_9208
   10-formyl-THF-glu(7) [extracellular] <=> 10-formyl-THF-glu(7) [boundary]

145. HMR_9214
   25-hydroxyvitamin D2 [extracellular] <=> 25-hydroxyvitamin D2 [boundary]

146. HMR_9216
   2-hydroxybutyrate [extracellular] <=> 2-hydroxybutyrate [boundary]

147. HMR_9218
   3,4-dihydroxyphenylethyleneglycol [extracellular] <=> 3,4-dihydroxyphenylethyleneglycol [boundary]

148. HMR_9219
   L-dopa [extracellular] <=> L-dopa [boundary]

149. HMR_9220
   cGMP [extracellular] <=> cGMP [boundary]

150. HMR_9230
   5alpha-dihydrotestosterone-glucuronide [extracellular] <=> 5alpha-dihydrotestosterone-glucuronide [boundary]

151. HMR_9232
   pentaglutamyl-folate(DHF) [extracellular] <=> pentaglutamyl-folate(DHF) [boundary]

152. HMR_9234
   5-methyl-THF [extracellular] <=> 5-methyl-THF [boundary]

153. HMR_9235
   pentaglutamyl-folate(THF) [extracellular] <=> pentaglutamyl-folate(THF) [boundary]

154. HMR_9236
   hexaglutamyl-folate(DHF) [extracellular] <=> hexaglutamyl-folate(DHF) [boundary]

155. HMR_9238
   hexaglutamyl-folate(THF) [extracellular] <=> hexaglutamyl-folate(THF) [boundary]

156. HMR_9239
   heptaglutamyl-folate(DHF) [extracellular] <=> heptaglutamyl-folate(DHF) [boundary]

157. HMR_9240
   heptaglutamyl-folate(THF) [extracellular] <=> heptaglutamyl-folate(THF) [boundary]

158. HMR_9243
   acetone [extracellular] <=> acetone [boundary]

159. HMR_9247
   acetylcholine [extracellular] <=> acetylcholine [boundary]

160. HMR_9253
   adenine [extracellular] <=> adenine [boundary]

161. HMR_9254
   adenosine [extracellular] <=> adenosine [boundary]

162. HMR_9255
   ADP [extracellular] <=> ADP [boundary]

163. HMR_9256
   ADP-ribose-2-phosphate [extracellular] <=> ADP-ribose-2-phosphate [boundary]

164. HMR_9257
   etiocholan-3alpha-ol-17-one 3-glucuronide [extracellular] <=> etiocholan-3alpha-ol-17-one 3-glucuronide [boundary]

165. HMR_9258
   1-alkyl-2-lysoglycerol-3-phosphocholine [extracellular] <=> 1-alkyl-2-lysoglycerol-3-phosphocholine [boundary]

166. HMR_9259
   AKG [extracellular] <=> AKG [boundary]

167. HMR_9260
   beta-alanine [extracellular] <=> beta-alanine [boundary]

168. HMR_9262
   AMP [extracellular] <=> AMP [boundary]

169. HMR_9264
   androsterone-glucuronide [extracellular] <=> androsterone-glucuronide [boundary]

170. HMR_9268
   20alpha-hydroxy-4-pregnen-3-one [extracellular] <=> 20alpha-hydroxy-4-pregnen-3-one [boundary]

171. HMR_9269
   aquacob(III)alamin [extracellular] <=> aquacob(III)alamin [boundary]

172. HMR_9270
   L-arabinose [extracellular] <=> L-arabinose [boundary]

173. HMR_9271
   bilirubin-bisglucuronoside [extracellular] <=> bilirubin-bisglucuronoside [boundary]

174. HMR_9272
   bilirubin-monoglucuronoside [extracellular] <=> bilirubin-monoglucuronoside [boundary]

175. HMR_9275
   cAMP [extracellular] <=> cAMP [boundary]

176. HMR_9279
   cys-gly [extracellular] <=> cys-gly [boundary]

177. HMR_9280
   cholate [extracellular] <=> cholate [boundary]

178. HMR_9281
   glycocholate [extracellular] <=> glycocholate [boundary]

179. HMR_9282
   taurocholate [extracellular] <=> taurocholate [boundary]

180. HMR_9283
   glycochenodeoxycholate [extracellular] <=> glycochenodeoxycholate [boundary]

181. HMR_9284
   taurochenodeoxycholate [extracellular] <=> taurochenodeoxycholate [boundary]

182. HMR_9285
   cholesterol [extracellular] <=> cholesterol [boundary]

183. HMR_9286
   citrate [extracellular] <=> citrate [boundary]

184. HMR_9287
   CMP [extracellular] <=> CMP [boundary]

185. HMR_9290
   creatine [extracellular] <=> creatine [boundary]

186. HMR_9292
   L-carnitine [extracellular] <=> L-carnitine [boundary]

187. HMR_9295
   cytidine [extracellular] <=> cytidine [boundary]

188. HMR_9296
   deoxycytidine [extracellular] <=> deoxycytidine [boundary]

189. HMR_9297
   deoxyadenosine [extracellular] <=> deoxyadenosine [boundary]

190. HMR_9300
   deoxyguanosine [extracellular] <=> deoxyguanosine [boundary]

191. HMR_9301
   dehydroascorbic acid [extracellular] <=> dehydroascorbic acid [boundary]

192. HMR_9303
   dihydrofolate [extracellular] <=> dihydrofolate [boundary]

193. HMR_9304
   digalactosylceramidesulfate [extracellular] <=> digalactosylceramidesulfate [boundary]

194. HMR_9305
   deoxyinosine [extracellular] <=> deoxyinosine [boundary]

195. HMR_9310
   deoxyuridine [extracellular] <=> deoxyuridine [boundary]

196. HMR_9315
   16-glucuronide-estriol [extracellular] <=> 16-glucuronide-estriol [boundary]

197. HMR_9317
   estrone 3-sulfate [extracellular] <=> estrone 3-sulfate [boundary]

198. HMR_9318
   formate [extracellular] <=> formate [boundary]

199. HMR_9330
   6-deoxy-L-galactose [extracellular] <=> 6-deoxy-L-galactose [boundary]

200. HMR_9338
   (5-L-glutamyl)-L-amino acid [extracellular] <=> (5-L-glutamyl)-L-amino acid [boundary]

201. HMR_9340
   GDP [extracellular] <=> GDP [boundary]

202. HMR_9343
   GMP [extracellular] <=> GMP [boundary]

203. HMR_9346
   GQ1b [extracellular] <=> GQ1b [boundary]

204. HMR_9348
   guanosine [extracellular] <=> guanosine [boundary]

205. HMR_9350
   GSSG [extracellular] <=> GSSG [boundary]

206. HMR_9351
   GSH [extracellular] <=> GSH [boundary]

207. HMR_9352
   GTP [extracellular] <=> GTP [boundary]

208. HMR_9354
   H2O2 [extracellular] <=> H2O2 [boundary]

209. HMR_9359
   IDP [extracellular] <=> IDP [boundary]

210. HMR_9360
   IMP [extracellular] <=> IMP [boundary]

211. HMR_9361
   inositol [extracellular] <=> inositol [boundary]

212. HMR_9362
   inosine [extracellular] <=> inosine [boundary]

213. HMR_9363
   cystine [extracellular] <=> cystine [boundary]

214. HMR_9364
   leukotriene A4 [extracellular] <=> leukotriene A4 [boundary]

215. HMR_9365
   leukotriene B4 [extracellular] <=> leukotriene B4 [boundary]

216. HMR_9366
   leukotriene C4 [extracellular] <=> leukotriene C4 [boundary]

217. HMR_9367
   LTD4 [extracellular] <=> LTD4 [boundary]

218. HMR_9370
   maltose [extracellular] <=> maltose [boundary]

219. HMR_9371
   maltotriose [extracellular] <=> maltotriose [boundary]

220. HMR_9372
   methanol [extracellular] <=> methanol [boundary]

221. HMR_9376
   NAD+ [extracellular] <=> NAD+ [boundary]

222. HMR_9377
   NADP+ [extracellular] <=> NADP+ [boundary]

223. HMR_9378
   nicotinamide [extracellular] <=> nicotinamide [boundary]

224. HMR_9383
   O2- [extracellular] <=> O2- [boundary]

225. HMR_9386
   hydroxide [extracellular] <=> hydroxide [boundary]

226. HMR_9394
   D-proline [extracellular] <=> D-proline [boundary]

227. HMR_9395
   prostaglandin D2 [extracellular] <=> prostaglandin D2 [boundary]

228. HMR_9396
   prostaglandin E1 [extracellular] <=> prostaglandin E1 [boundary]

229. HMR_9397
   prostaglandin E2 [extracellular] <=> prostaglandin E2 [boundary]

230. HMR_9398
   prostaglandin F2alpha [extracellular] <=> prostaglandin F2alpha [boundary]

231. HMR_9399
   pyridoxamine [extracellular] <=> pyridoxamine [boundary]

232. HMR_9404
   retinoate [extracellular] <=> retinoate [boundary]

233. HMR_9411
   sphingosine-1-phosphate [extracellular] <=> sphingosine-1-phosphate [boundary]

234. HMR_9412
   serotonin [extracellular] <=> serotonin [boundary]

235. HMR_9416
   sucrose [extracellular] <=> sucrose [boundary]

236. HMR_9417
   D-tagatose [extracellular] <=> D-tagatose [boundary]

237. HMR_9418
   taurine [extracellular] <=> taurine [boundary]

238. HMR_9421
   THF [extracellular] <=> THF [boundary]

239. HMR_9423
   thymidine [extracellular] <=> thymidine [boundary]

240. HMR_9424
   thyroxine [extracellular] <=> thyroxine [boundary]

241. HMR_9426
   trehalose [extracellular] <=> trehalose [boundary]

242. HMR_9427
   triiodothyronine [extracellular] <=> triiodothyronine [boundary]

243. HMR_9430
   testosterone glucuronide [extracellular] <=> testosterone glucuronide [boundary]

244. HMR_9433
   thromboxane A2 [extracellular] <=> thromboxane A2 [boundary]

245. HMR_9435
   UDP [extracellular] <=> UDP [boundary]

246. HMR_9436
   UMP [extracellular] <=> UMP [boundary]

247. HMR_9438
   urea [extracellular] <=> urea [boundary]

248. HMR_9439
   uridine [extracellular] <=> uridine [boundary]

249. HMR_9440
   UTP [extracellular] <=> UTP [boundary]

250. HMR_9445
   16-hydroxyhexadecanoic acid [extracellular] <=> 16-hydroxyhexadecanoic acid [boundary]

251. HMR_9447
   galactosylglycerol [extracellular] <=> galactosylglycerol [boundary]

252. HMR_9448
   maltodecaose [extracellular] <=> maltodecaose [boundary]

253. HMR_9450
   XTP [extracellular] <=> XTP [boundary]

254. HMR_9453
   etiocholanolone [extracellular] <=> etiocholanolone [boundary]

255. HMR_9456
   ADP-glucose [extracellular] <=> ADP-glucose [boundary]

256. HMR_9457
   ADP-mannose [extracellular] <=> ADP-mannose [boundary]

257. HMR_9460
   creatinine [extracellular] <=> creatinine [boundary]

258. HMR_9682
   4-nitrophenyl-phosphate [extracellular] <=> 4-nitrophenyl-phosphate [boundary]

259. HMR_9683
   5-L-gamma-glutamyl [extracellular] <=> 5-L-gamma-glutamyl [boundary]

260. HMR_9685
   D-glucitol [extracellular] <=> D-glucitol [boundary]

261. HMR_9692
   spermine dialdehyde [extracellular] <=> spermine dialdehyde [boundary]

262. HMR_9702
   coproporphyrin III [extracellular] <=> coproporphyrin III [boundary]

263. HMR_9715
   spermine [extracellular] <=> spermine [boundary]

264. HMR_9736
   cholesterol-ester pool [lysosome] <=> cholesterol-ester pool [boundary]

265. Exchange of Cholesterol Ester (from FullR2) (EX_xolest2_hs[e])
   cholesterol-ester pool [extracellular] <=> cholesterol-ester pool [boundary]

266. Demand for Asn-X-Ser/Thr, Lysosomal (DM_Asn_X_Ser_Thr_ly_)
   [protein]-L-asparagine [lysosome] => [protein]-L-asparagine [boundary] Closed in the default model.

267. Demand for Alpha-Tocotrienol (DM_avite2_c_)
   alpha-tocotrienol [cytosol] => alpha-tocotrienol [boundary] Closed in the default model.

268. Demand for dATP (DM_datp_m_)
   dATP [mitochondria] => dATP [boundary] Closed in the default model.

269. Demand for dATP, Nuclear (DM_datp_n_)
   dATP [nucleus] => dATP [boundary] Closed in the default model.

270. Demand for dCTP (DM_dctp_m_)
   dCTP [mitochondria] => dCTP [boundary] Closed in the default model.

271. Demand for dCTP, Nuclear (DM_dctp_n_)
   dCTP [nucleus] => dCTP [boundary] Closed in the default model.

272. Demand for  Deacylated-(Phosphoethanolaminyl-Dimannosyl),(Phosphoethanolaminyl)-Mannosyl-Glucosaminyl-Acylphosphatidylinositol,  Endoplasmatic Reticulum (DM_dem2emgacpail_prot_hs_r_)
   dem2emgacpail_prot heparan sulfate [endoplasmic reticulum] => dem2emgacpail_prot heparan sulfate [boundary] Closed in the default model.

273. Demand for  Deacylated-Glycophosphatidylinositol (Gpi)-Anchored Protein,  Endoplasmatic Reticulum (DM_dgpi_prot_hs_r_)
   dgpi_prot heparan sulfate [endoplasmic reticulum] => dgpi_prot heparan sulfate [boundary] Closed in the default model.

274. Demand for dGTP, Mitochondrial (DM_dgtp_m_)
   dGTP [mitochondria] => dGTP [boundary] Closed in the default model.

275. Exchange of dGTP (EX_dgtp[e])
   dGTP [extracellular] <=> dGTP [boundary]

276. Demand for dGTP, Nuclear (DM_dgtp_n_)
   dGTP [nucleus] => dGTP [boundary] Closed in the default model.

277. Demand for dTTP (DM_dttp_m_)
   dTTP [mitochondria] => dTTP [boundary] Closed in the default model.

278. Demand for dTTP, Nuclear (DM_dttp_n_)
   dTTP [nucleus] => dTTP [boundary] Closed in the default model.

279. Demand for Ethanolamine Phosphate (DM_ethamp_r_)
   ethanolamine-phosphate [endoplasmic reticulum] => ethanolamine-phosphate [boundary] Closed in the default model.

280. Demand for  Glycophosphatidylinositol (Gpi) Signal Sequence (C-Terminal Peptide),  Endoplasmatic Reticulum (DM_gpi_sig_er_)
   gpi_sig [endoplasmic reticulum] => gpi_sig [boundary] Closed in the default model.

281. Demand for  Phosphoethanolaminyl-Trimannosyl-Glucosaminyl-Acylphosphatidylinositol (H6),  Endoplasmatic Reticulum (DM_m_em_3gacpail_prot_hs_r_)
   m3gacpail_prot heparan sulfate [endoplasmic reticulum] => m3gacpail_prot heparan sulfate [boundary] Closed in the default model.

282. Demand for  ({[(mannosyl),(phosphoethanolaminyl)]-dimannosyl},{phosphoethanolaminyl})-mannosyl-glucosaminyl-acylphosphatidylinositol-Protein (M4B),  Endoplasmatic Reticulum (DM_mem2emgacpail_prot_hs_r_)
   mem2emgacpail_prot heparan sulfate [endoplasmic reticulum] => mem2emgacpail_prot heparan sulfate [boundary] Closed in the default model.

283. Demand for Ser/Thr, Lysosomal (DM_Ser_Thr_ly_)
   Protein-Linked Serine Or Threonine Residue (O-Glycosylation Site) [lysosome] => Protein-Linked Serine Or Threonine Residue (O-Glycosylation Site) [boundary] Closed in the default model.

284. Demand for Ser-Gly/Ala-X-Gly, Lysosomal (DM_Ser_Gly_Ala_X_Gly_ly_)
   [protein]-L-serine [lysosome] => [protein]-L-serine [boundary] Closed in the default model.

285. Demand for  Spermine,  Cytosolic (DM_sprm_c_)
   spermine [cytosol] => spermine [boundary] Closed in the default model.

286. Demand for  T-Antigen (Core 1),  Golgi Apparatus (DM_T_antigen_g_)
   T-antigen [Golgi apparatus] => T-antigen [boundary] Closed in the default model.

287. Demand for Gamma-Tocopherol (DM_yvite_c_)
   gamma-tocopherol [cytosol] => gamma-tocopherol [boundary] Closed in the default model.

288. Exchange of Adrenic Acid (EX_adrn[e])
   adrenic acid [extracellular] <=> adrenic acid [boundary]

289. Exchange of Arachidate (EX_arach[e])
   eicosanoate [extracellular] <=> eicosanoate [boundary]

290. Exchange of Nc20:4 (EX_arachd[e])
   arachidonate [extracellular] <=> arachidonate [boundary]

291. Exchange of ATP (EX_atp[e])
   ATP [extracellular] <=> ATP [boundary]

292. Exchange of Clupanodonic Acid (Docosapentaenoic (N-3)) (EX_clpnd[e])
   DPA [extracellular] <=> DPA [boundary]

293. Exchange of Nc22:6 (EX_crvnc[e])
   DHA [extracellular] <=> DHA [boundary]

294. Exchange of Diglyceride (EX_dag_hs[e])
   1,2-diacylglycerol-LD-TAG pool [extracellular] <=> 1,2-diacylglycerol-LD-TAG pool [boundary]

295. Exchange of Docosa-4, 7, 10, 13, 16-Pentaenoic Acid (N-6) (EX_dcsptn1[e])
   (4Z,7Z,10Z,13Z,16Z)-DPA [extracellular] <=> (4Z,7Z,10Z,13Z,16Z)-DPA [boundary]

296. Exchange of Dihomo-Gamma-Linolenic Acid (N-6) (EX_dlnlcg[e])
   dihomo-gamma-linolenate [extracellular] <=> dihomo-gamma-linolenate [boundary]

297. Exchange of Eicosatetranoic Acid (EX_eicostet[e])
   omega-3-arachidonic acid [extracellular] <=> omega-3-arachidonic acid [boundary]

298. Exchange of Elaidic Acid (EX_elaid[e])
   elaidate [extracellular] <=> elaidate [boundary]

299. Exchange of Glycogen, Structure 2 (Glycogenin-1, 6-{7[1, 4-Glc], 4[1, 4-Glc]}) (EX_glygn2[e])
   glycogenin G4G7 [extracellular] <=> glycogenin G4G7 [boundary]

300. Exchange of Glycogen, Structure 4 (Glycogenin-1, 6-{2[1, 4-Glc], [1, 4-Glc]}) (EX_glygn4[e])
   Glycogen, Structure 4 (Glycogenin-1,6-{2[1,4-Glc], [1,4-Glc]}) [extracellular] <=> Glycogen, Structure 4 (Glycogenin-1,6-{2[1,4-Glc], [1,4-Glc]}) [boundary]

301. Exchange of Hexadecanoate (N-C16:0) (EX_hdca[e])
   palmitate [extracellular] <=> palmitate [boundary]

302. Exchange of Hexadecenoate (N-C16:1) (EX_hdcea[e])
   palmitolate [extracellular] <=> palmitolate [boundary]

303. Exchange of Hexacosanoate (N-C26:0) (EX_hexc[e])
   cerotic acid [extracellular] <=> cerotic acid [boundary]

304. Exchange of Histamine (EX_hista[e])
   histamine [extracellular] <=> histamine [boundary]

305. Exchange of Heptadecanoate (EX_hpdca[e])
   margaric acid [extracellular] <=> margaric acid [boundary]

306. Exchange of Lignoceric Acid (EX_lgnc[e])
   lignocerate [extracellular] <=> lignocerate [boundary]

307. Exchange of Linoelaidic Acid (EX_lneldc[e])
   (6Z,9Z)-octadecadienoic acid [extracellular] <=> (6Z,9Z)-octadecadienoic acid [boundary]

308. Exchange of Gamma-Linolenic Acid (EX_lnlncg[e])
   gamma-linolenate [extracellular] <=> gamma-linolenate [boundary]

309. Exchange of Lysophosphatidylcholine (EX_lpchol_hs[e])
   2-lysolecithin pool [extracellular] <=> 2-lysolecithin pool [boundary]

310. Exchange of Nervonic Acid (EX_nrvnc[e])
   nervonic acid [extracellular] <=> nervonic acid [boundary]

311. Exchange of Octadecanoate (N-C18:0) (EX_ocdca[e])
   stearate [extracellular] <=> stearate [boundary]

312. Exchange of Octadecenoate (N-C18:1) (EX_ocdcea[e])
   oleate [extracellular] <=> oleate [boundary]

313. Exchange of Phosphatidylcholine (Homo Sapiens) (EX_pchol_hs[e])
   PC-LD pool [extracellular] <=> PC-LD pool [boundary]

314. Exchange of Phosphatidylglycerol (Homo Sapiens) (EX_pglyc_hs[e])
   PG-CL pool [extracellular] <=> PG-CL pool [boundary]

315. Exchange of Phytanic Acid (EX_phyt[e])
   Phytanate [extracellular] <=> Phytanate [boundary]

316. Exchange of Phosphatidylserine (Homo Sapiens) (EX_ps_hs[e])
   PS-LD pool [extracellular] <=> PS-LD pool [boundary]

317. Exchange of Pentadecanoate (EX_ptdca[e])
   pentadecylic acid [extracellular] <=> pentadecylic acid [boundary]